Alanine, aspartate and glutamate metabolism in Anaplasma phagocytophilum str. Webster
Subsystem of 1359162.3 (emmamglass/PATHGENN), a genome-scale metabolic model of Anaplasma phagocytophilum str. Webster. It holds 8 reactions and 9 genes.
The model file names no subsystems; reactions are grouped by the subsystem or pathway that their identifiers have in BiGG, VMH, KEGG or MetaCyc, so a group may be only a fragment of its pathway.
Identifiers like apd:YYY_03170 are KEGG genes, often of other species, which seem to stand in for this genome's matching genes.

reaction | equation | compartment | EC | gene rule | PMID
(S)-1-Pyrroline-5-Carboxylate:Nadp+ Oxidoreductase | 1-Pyrroline-5-carboxylate + 2 H2O + NADP ⇌ NADPH + L-Glutamate + H+ | cytosol | 1.5.1.12 | apd:YYY_03170 | -
L-Glutamate:NAD+ oxidoreductase (deaminating) | H2O + NAD + L-Glutamate ⇌ 2-Oxoglutarate + NADH + NH3 + H+ | cytosol | 1.4.1.2, 1.4.1.3, 1.4.1.4 | apd:YYY_02680 | -
2-oxoglutarate-glutamate aminotransferase | 2-Oxoglutarate + L-Aspartate ⇌ L-Glutamate + Oxaloacetate | cytosol | 2.6.1.1 | aph:APH_0660 | -
Glutamate-Ammonia Ligase | ATP + NH3 + L-Glutamate → ADP + Phosphate + L-Glutamine + H+ | cytosol | 6.3.1.2 | aph:APH_1061 or apd:YYY_05830 | -
GLUN | H2O + L-Glutamine → NH3 + L-Glutamate | cytosol | 3.5.1.2, 3.5.1.38, 6.3.5.4 | haxi:HAALTHF_04080n or aph:APH_0381 or aph:APH_0249 | -
1-Pyrroline-5-Carboxylate Dehydrogenase | 2 H2O + NAD + 1-Pyrroline-5-carboxylate ⇌ NADH + L-Glutamate + H+ | cytosol | 1.5.1.12 | apd:YYY_03170 | -
GOGAT | NADP + 2 L-Glutamate ⇌ NADPH + 2-Oxoglutarate + L-Glutamine + H+ | cytosol | 1.4.1.13 | rpc:RPC_0703 | -
Glutamate Dehydrogenase 2 | H2O + NADP + L-Glutamate ⇌ NADPH + NH3 + 2-Oxoglutarate + H+ | cytosol | 1.4.1.3, 1.4.1.4 | rpc:RPC_0703 | -